Pentose and glucuronate interconversions in Cutibacterium avidum 44067
Subsystem of 1170318.3 (emmamglass/PATHGENN), a genome-scale metabolic model of Cutibacterium avidum 44067. It holds 14 reactions and 17 genes.
The model file names no subsystems; reactions are grouped by the subsystem or pathway that their identifiers have in BiGG, VMH, KEGG or MetaCyc, so a group may be only a fragment of its pathway.
The model names genes by KEGG entries, such as pra:PALO_10700. These are probably homologs, not this organism's own genes.

- alpha-D-Ribulose + ATP ⇌ ADP + H+ + D-Ribulose5-phosphate in the cytosol. ATP:D-ribulose 5-phosphotransferase (EC 2.7.1.16), encoded by pra:PALO_10700 or lne:FZC33_16580 or lpl:lp_3556.
- Glucuronide + H2O ⇌ Alcohol + beta-D-Glucuronic acid in the cytosol. beta-D-glucuronoside glucuronosohydrolase (EC 3.2.1.31), encoded by pad:TIIST44_04510 or pac:PPA2333.
- beta-D-Glucuronic acid ⇌ D-Fructuronate in the cytosol. D-glucuronate aldose-ketose-isomerase (EC 5.3.1.12), encoded by pra:PALO_10645.
- D-Mannonate + NAD ⇌ NADH + H+ + D-Fructuronate in the cytosol. D-Mannonate:NAD+ 5-oxidoreductase (EC 1.1.1.57), encoded by pak:HMPREF0675_5408 or prl:BCB70_06725.
- 2-Dehydro-3-deoxy-D-xylonate ⇌ Glycolaldehyde + Pyruvate in the cytosol. 2-Dehydro-3-Deoxy-D-Pentonate Glycolaldehyde-Lyase (Pyruvate-Forming) (EC 4.1.2.28), encoded by mart:BTR34_16285.
- galacturonate ⇌ D-Tagaturonate in the cytosol. D-Galacturonate aldose-ketose-isomerase (EC 5.3.1.12), encoded by pra:PALO_10645.
- 3-keto-L-gulonate-6-phosphate + H+ → L-Xylulose 5-phosphate + CO2 in the cytosol. 3-dehydro-L-gulonate-6-phosphate carboxy-lyase (EC 4.1.1.85), encoded by pra:PALO_06660.
- L-ribulose-5-phosphate ⇌ L-Xylulose 5-phosphate in the cytosol. Ribulose Phosphate 3 Epimerase (EC 5.-.-.-, 5.1.3.1, 5.1.3.22), encoded by pra:PALO_06655.
- alpha-L-Arabinose ⇌ L-Ribulose in the cytosol. L-Arabinose aldose-ketose-isomerase (EC 5.3.1.4), encoded by pra:PALO_00355.
- L-Ribulose + ATP ⇌ L-ribulose-5-phosphate + ADP + H+ in the cytosol. ATP:L-ribulose 5-phosphotransferase (EC 2.7.1.16), encoded by pra:PALO_10700 or lpl:lp_3556.
- L-ribulose-5-phosphate ⇌ D-Xylulose5-phosphate in the cytosol. L-ribulose-5-phosphate 4-epimerase (EC 5.1.3.4), encoded by pra:PALO_06650 or pra:PALO_00350.
- Xylitol + NAD ⇌ D-Lyxulose + NADH + H+ in the cytosol. 2,3-cis-polyol(DPN) dehydrogenase (C3-5) (EC 1.1.1.9), encoded by pra:PALO_07680.
- UTP + Glucose-1-phosphate ⇌ PPi + UDP-glucose in the cytosol. GALU (EC 2.7.7.9), encoded by pra:PALO_08300.
- D-Mannonate → H2O + 2-keto-3-deoxygluconate in the cytosol. D-mannonate hydro-lyase (EC 4.2.1.8), encoded by prl:BCB70_06730.

Genes: pra:PALO_06650, pra:PALO_00350, pra:PALO_10700, lne:FZC33_16580, lpl:lp_3556, pad:TIIST44_04510, pac:PPA2333, mart:BTR34_16285, pra:PALO_10645, pra:PALO_06660, pra:PALO_06655, pra:PALO_00355, pak:HMPREF0675_5408, prl:BCB70_06725, pra:PALO_07680, pra:PALO_08300, prl:BCB70_06730